Carnitine shuttle (endoplasmic reticular) in Homo sapiens
Subsystem of blankName (saracardoso/Metabolic_Models), a genome-scale metabolic model of Homo sapiens. It holds 131 reactions and 7 genes.

1. MAR02780, EC 2.3.1.7
   CoA + O-acetylcarnitine <-> acetyl-CoA + L-carnitine  (endoplasmic reticulum)
   Genes: CRAT
   Evidence: PMID 14598172, 2351134, 6361812, 8132483
   KEGG R02396; MetaNetX MNXR96926

2. MAR02778
   L-carnitine [cytosol] + O-acetylcarnitine [endoplasmic reticulum] <-> L-carnitine [endoplasmic reticulum] + O-acetylcarnitine [cytosol]
   Genes: SLC22A5
   Evidence: PMID 14598172, 18406340, 6361812, 8132483, 1735445, 1988962, 2351134, 2355017, 7892212
   MetaNetX MNXR96898

3. MAR02783
   L-carnitine [cytosol] + malonyl-carnitin [endoplasmic reticulum] <-> L-carnitine [endoplasmic reticulum] + malonyl-carnitin [cytosol]
   Genes: SLC25A20 or SLC25A29
   Evidence: PMID 14598172, 18406340, 6361812, 8132483, 1735445, 1988962, 2351134, 2355017, 7892212
   MetaNetX MNXR105420

4. MAR02785, EC 2.3.1.7
   CoA + malonyl-carnitin <-> L-carnitine + malonyl-CoA  (endoplasmic reticulum)
   Genes: CRAT
   Evidence: PMID 1735445, 1988962, 2355017, 6361812, 7892212
   KEGG R01923; MetaNetX MNXR105343, MNXR107232

5. MAR02787
   dodecanoylcarnitine [endoplasmic reticulum] + L-carnitine [cytosol] <-> dodecanoylcarnitine [cytosol] + L-carnitine [endoplasmic reticulum]
   Genes: SLC22A5

6. MAR02788, EC 2.3.1.7
   CoA + dodecanoylcarnitine <-> lauroyl-CoA + L-carnitine  (endoplasmic reticulum)
   Genes: CRAT

7. MAR02789
   L-carnitine [cytosol] + tridecanoylcarnitine [endoplasmic reticulum] <-> L-carnitine [endoplasmic reticulum] + tridecanoylcarnitine [cytosol]
   Genes: SLC22A5

8. MAR02790, EC 2.3.1.7
   CoA + tridecanoylcarnitine <-> L-carnitine + tridecanoyl-CoA  (endoplasmic reticulum)
   Genes: CRAT

9. MAR02791
   L-carnitine [cytosol] + tetradecanoylcarnitine [endoplasmic reticulum] <-> L-carnitine [endoplasmic reticulum] + tetradecanoylcarnitine [cytosol]
   Genes: SLC22A5

10. MAR02792, EC 2.3.1.7
   CoA + tetradecanoylcarnitine <-> L-carnitine + myristoyl-CoA  (endoplasmic reticulum)
   Genes: CRAT

11. MAR02793
   L-carnitine [cytosol] + tetradecenoylcarnitine(5) [endoplasmic reticulum] <-> L-carnitine [endoplasmic reticulum] + tetradecenoylcarnitine(5) [cytosol]
   Genes: SLC22A5

12. MAR02794, EC 2.3.1.7
   (9E)-tetradecenoyl-CoA + L-carnitine <-> CoA + tetradecenoylcarnitine(5)  (endoplasmic reticulum)
   Genes: CRAT

13. MAR02795
   L-carnitine [cytosol] + tetradecenoylcarnitine(7) [endoplasmic reticulum] <-> L-carnitine [endoplasmic reticulum] + tetradecenoylcarnitine(7) [cytosol]
   Genes: SLC22A5

14. MAR02796, EC 2.3.1.7
   (7Z)-tetradecenoyl-CoA + L-carnitine <-> CoA + tetradecenoylcarnitine(7)  (endoplasmic reticulum)
   Genes: CRAT

15. MAR02797
   L-carnitine [cytosol] + tetradecenoylcarnitine(9) [endoplasmic reticulum] <-> L-carnitine [endoplasmic reticulum] + tetradecenoylcarnitine(9) [cytosol]
   Genes: SLC22A5

16. MAR02798, EC 2.3.1.7
   5-tetradecenoyl-CoA + L-carnitine <-> CoA + tetradecenoylcarnitine(9)  (endoplasmic reticulum)
   Genes: CRAT

17. MAR02799
   L-carnitine [cytosol] + pentadecanoylcarnitine [endoplasmic reticulum] <-> L-carnitine [endoplasmic reticulum] + pentadecanoylcarnitine [cytosol]
   Genes: SLC22A5

18. MAR02800, EC 2.3.1.7
   CoA + pentadecanoylcarnitine <-> L-carnitine + pentadecanoyl-CoA  (endoplasmic reticulum)
   Genes: CRAT

19. MAR02801
   L-carnitine [cytosol] + L-palmitoylcarnitine [endoplasmic reticulum] <-> L-carnitine [endoplasmic reticulum] + L-palmitoylcarnitine [cytosol]
   Genes: SLC22A5
   Evidence: PMID 14598172, 18406340, 6361812, 8132483, 1735445, 1988962, 2351134, 2355017, 7892212, 9399886
   MetaNetX MNXR105417

20. MAR02803, EC 2.3.1.7
   CoA + L-palmitoylcarnitine <-> L-carnitine + palmitoyl-CoA  (endoplasmic reticulum)
   Genes: CRAT
   Evidence: PMID 1735445, 1988962, 2355017, 6361812, 7892212, 7711730
   KEGG R01923; MetaNetX MNXR107232, MNXR96384

21. MAR02805
   hexadecenoylcarnitine(9) [endoplasmic reticulum] + L-carnitine [cytosol] <-> hexadecenoylcarnitine(9) [cytosol] + L-carnitine [endoplasmic reticulum]
   Genes: SLC22A5

22. MAR02806, EC 2.3.1.7
   7-hexadecenoyl-CoA + L-carnitine <-> CoA + hexadecenoylcarnitine(9)  (endoplasmic reticulum)
   Genes: CRAT

23. MAR02807
   L-carnitine [cytosol] + palmitoleoyl-carnitine [endoplasmic reticulum] <-> L-carnitine [endoplasmic reticulum] + palmitoleoyl-carnitine [cytosol]
   Genes: SLC22A5
   Evidence: PMID 14598172, 18406340, 6361812, 8132483, 1735445, 1988962, 2351134, 2355017, 7892212
   MetaNetX MNXR105418

24. MAR02809, EC 2.3.1.7
   CoA + palmitoleoyl-carnitine <-> L-carnitine + palmitoleoyl-CoA  (endoplasmic reticulum)
   Genes: CRAT
   Evidence: PMID 1735445, 1988962, 2355017, 6361812, 7892212
   KEGG R01923; MetaNetX MNXR107232, MNXR96387

25. MAR02811
   heptadecanoylcarnitine [endoplasmic reticulum] + L-carnitine [cytosol] <-> heptadecanoylcarnitine [cytosol] + L-carnitine [endoplasmic reticulum]
   Genes: SLC22A5

26. MAR02812, EC 2.3.1.7
   CoA + heptadecanoylcarnitine <-> heptadecanoyl-CoA + L-carnitine  (endoplasmic reticulum)
   Genes: CRAT

27. MAR02813
   heptadecenoylcarnitine(7) [endoplasmic reticulum] + L-carnitine [cytosol] <-> heptadecenoylcarnitine(7) [cytosol] + L-carnitine [endoplasmic reticulum]
   Genes: SLC22A5

28. MAR02814, EC 2.3.1.7
   (10Z)-heptadecenoyl-CoA + L-carnitine <-> CoA + heptadecenoylcarnitine(7)  (endoplasmic reticulum)
   Genes: CRAT

29. MAR02815
   heptadecenoylcarnitine(8) [endoplasmic reticulum] + L-carnitine [cytosol] <-> heptadecenoylcarnitine(8) [cytosol] + L-carnitine [endoplasmic reticulum]
   Genes: SLC22A5

30. MAR02816, EC 2.3.1.7
   9-heptadecenoyl-CoA + L-carnitine <-> CoA + heptadecenoylcarnitine(8)  (endoplasmic reticulum)
   Genes: CRAT

31. MAR02817
   L-carnitine [cytosol] + stearoylcarnitine [endoplasmic reticulum] <-> L-carnitine [endoplasmic reticulum] + stearoylcarnitine [cytosol]
   Genes: SLC22A5

32. MAR02819, EC 2.3.1.7
   CoA + stearoylcarnitine <-> L-carnitine + stearoyl-CoA  (endoplasmic reticulum)
   Genes: CRAT

33. MAR02821
   L-carnitine [cytosol] + octadecenoylcarnitine(5) [endoplasmic reticulum] <-> L-carnitine [endoplasmic reticulum] + octadecenoylcarnitine(5) [cytosol]
   Genes: SLC22A5

34. MAR02822, EC 2.3.1.7
   (13Z)-octadecenoyl-CoA + L-carnitine <-> CoA + octadecenoylcarnitine(5)  (endoplasmic reticulum)
   Genes: CRAT

35. MAR02823
   L-carnitine [cytosol] + octadecenoylcarnitine(7) [endoplasmic reticulum] <-> L-carnitine [endoplasmic reticulum] + octadecenoylcarnitine(7) [cytosol]
   Genes: SLC22A5

36. MAR02824, EC 2.3.1.7
   CoA + octadecenoylcarnitine(7) <-> cis-vaccenoyl-CoA + L-carnitine  (endoplasmic reticulum)
   Genes: CRAT

37. MAR02825
   L-carnitine [endoplasmic reticulum] + L-oleoylcarnitine [cytosol] -> L-carnitine [cytosol] + L-oleoylcarnitine [endoplasmic reticulum]
   Genes: SLC22A5
   Evidence: PMID 14598172, 18406340, 6361812, 8132483, 1735445, 1988962, 2351134, 2355017, 7892212

38. MAR02831
   L-carnitine [cytosol] + octadecenoylcarnitine(11) [endoplasmic reticulum] <-> L-carnitine [endoplasmic reticulum] + octadecenoylcarnitine(11) [cytosol]
   Genes: SLC22A5

39. MAR02827, EC 2.3.1.7
   CoA + L-oleoylcarnitine <-> L-carnitine + oleoyl-CoA  (endoplasmic reticulum)
   Genes: CRAT
   Evidence: PMID 1735445, 1988962, 2355017, 6361812, 7892212

40. MAR02829
   (9E)-octadecenoylcarnitine [cytosol] + L-carnitine [endoplasmic reticulum] -> (9E)-octadecenoylcarnitine [endoplasmic reticulum] + L-carnitine [cytosol]
   Genes: SLC22A5

41. MAR02830, EC 2.3.1.7
   (9E)-octadecenoylcarnitine + CoA -> (9E)-octadecenoyl-CoA + L-carnitine  (endoplasmic reticulum)
   Genes: CRAT

42. MAR02832, EC 2.3.1.7
   (7Z)-octadecenoyl-CoA + L-carnitine <-> CoA + octadecenoylcarnitine(11)  (endoplasmic reticulum)
   Genes: CRAT

43. MAR02833
   (6Z,9Z)-octadecadienoylcarnitine [cytosol] + L-carnitine [endoplasmic reticulum] -> (6Z,9Z)-octadecadienoylcarnitine [endoplasmic reticulum] + L-carnitine [cytosol]
   Genes: SLC22A5

44. MAR02834, EC 2.3.1.7
   (6Z,9Z)-octadecadienoylcarnitine + CoA -> (6Z,9Z)-octadecadienoyl-CoA + L-carnitine  (endoplasmic reticulum)
   Genes: CRAT

45. MAR02835
   L-carnitine [cytosol] + nonadecanoylcarnitine [endoplasmic reticulum] <-> L-carnitine [endoplasmic reticulum] + nonadecanoylcarnitine [cytosol]
   Genes: SLC22A5

46. MAR02836, EC 2.3.1.7
   CoA + nonadecanoylcarnitine <-> L-carnitine + nonadecanoyl-CoA  (endoplasmic reticulum)
   Genes: CRAT

47. MAR02837
   eicosanoylcarnitine [endoplasmic reticulum] + L-carnitine [cytosol] <-> eicosanoylcarnitine [cytosol] + L-carnitine [endoplasmic reticulum]
   Genes: SLC22A5

48. MAR02838, EC 2.3.1.7
   CoA + eicosanoylcarnitine <-> eicosanoyl-CoA + L-carnitine  (endoplasmic reticulum)
   Genes: CRAT

49. MAR02839
   eicosenoylcarnitine(9) [endoplasmic reticulum] + L-carnitine [cytosol] <-> eicosenoylcarnitine(9) [cytosol] + L-carnitine [endoplasmic reticulum]
   Genes: SLC22A5

50. MAR02840, EC 2.3.1.7
   (11Z)-eicosenoyl-CoA + L-carnitine <-> CoA + eicosenoylcarnitine(9)  (endoplasmic reticulum)
   Genes: CRAT

51. MAR02841
   eicosenoylcarnitine(11) [endoplasmic reticulum] + L-carnitine [cytosol] <-> eicosenoylcarnitine(11) [cytosol] + L-carnitine [endoplasmic reticulum]
   Genes: SLC22A5

52. MAR02842, EC 2.3.1.7
   9-eicosenoyl-CoA + L-carnitine <-> CoA + eicosenoylcarnitine(11)  (endoplasmic reticulum)
   Genes: CRAT

53. MAR02843
   eicosenoylcarnitine(7) [endoplasmic reticulum] + L-carnitine [cytosol] <-> eicosenoylcarnitine(7) [cytosol] + L-carnitine [endoplasmic reticulum]
   Genes: SLC22A5

54. MAR02844, EC 2.3.1.7
   (13Z)-eicosenoyl-CoA + L-carnitine <-> CoA + eicosenoylcarnitine(7)  (endoplasmic reticulum)
   Genes: CRAT

55. MAR02845
   (8Z,11Z)-eicosadienoylcarnitine [cytosol] + L-carnitine [endoplasmic reticulum] <-> (8Z,11Z)-eicosadienoylcarnitine [endoplasmic reticulum] + L-carnitine [cytosol]
   Genes: SLC22A5

56. MAR02846, EC 2.3.1.7
   (8Z,11Z)-eicosadienoyl-CoA + L-carnitine <-> (8Z,11Z)-eicosadienoylcarnitine + CoA  (endoplasmic reticulum)
   Genes: CRAT

57. MAR02847
   (5Z,8Z,11Z)-eicosatrienoylcarnitine [cytosol] + L-carnitine [endoplasmic reticulum] <-> (5Z,8Z,11Z)-eicosatrienoylcarnitine [endoplasmic reticulum] + L-carnitine [cytosol]
   Genes: SLC22A5

58. MAR02848, EC 2.3.1.7
   (5Z,8Z,11Z)-eicosatrienoyl-CoA + L-carnitine <-> (5Z,8Z,11Z)-eicosatrienoylcarnitine + CoA  (endoplasmic reticulum)
   Genes: CRAT

59. MAR02849
   heneicosanoylcarnitine [endoplasmic reticulum] + L-carnitine [cytosol] <-> heneicosanoylcarnitine [cytosol] + L-carnitine [endoplasmic reticulum]
   Genes: SLC22A5

60. MAR02850, EC 2.3.1.7
   CoA + heneicosanoylcarnitine <-> heneicosanoyl-CoA + L-carnitine  (endoplasmic reticulum)
   Genes: CRAT

61. MAR02851
   docosanoylcarnitine [endoplasmic reticulum] + L-carnitine [cytosol] <-> docosanoylcarnitine [cytosol] + L-carnitine [endoplasmic reticulum]
   Genes: SLC22A5

62. MAR02852, EC 2.3.1.7
   CoA + docosanoylcarnitine <-> docosanoyl-CoA + L-carnitine  (endoplasmic reticulum)
   Genes: CRAT

63. MAR02853
   docosenoylcarnitine [endoplasmic reticulum] + L-carnitine [cytosol] <-> docosenoylcarnitine [cytosol] + L-carnitine [endoplasmic reticulum]
   Genes: SLC22A5

64. MAR02854, EC 2.3.1.7
   (13Z)-docosenoyl-CoA + L-carnitine <-> CoA + docosenoylcarnitine  (endoplasmic reticulum)
   Genes: CRAT

65. MAR02855
   docosenoylcarnitine(11) [endoplasmic reticulum] + L-carnitine [cytosol] <-> docosenoylcarnitine(11) [cytosol] + L-carnitine [endoplasmic reticulum]
   Genes: SLC22A5

66. MAR02856, EC 2.3.1.7
   (11Z)-docosenoyl-CoA + L-carnitine <-> CoA + docosenoylcarnitine(11)  (endoplasmic reticulum)
   Genes: CRAT

67. MAR02857
   L-carnitine [cytosol] + octadecatrienoylcarnitine [endoplasmic reticulum] <-> L-carnitine [endoplasmic reticulum] + octadecatrienoylcarnitine [cytosol]
   Genes: SLC22A5

68. MAR02859, EC 2.3.1.7
   CoA + octadecatrienoylcarnitine <-> L-carnitine + linolenoyl-CoA  (endoplasmic reticulum)
   Genes: CRAT

69. MAR02861
   (6Z,9Z,12Z,15Z)-octadecatetraenoylcarnitine [cytosol] + L-carnitine [endoplasmic reticulum] <-> (6Z,9Z,12Z,15Z)-octadecatetraenoylcarnitine [endoplasmic reticulum] + L-carnitine [cytosol]
   Genes: SLC22A5

70. MAR02862, EC 2.3.1.7
   (6Z,9Z,12Z,15Z)-octadecatetraenoyl-CoA + L-carnitine <-> (6Z,9Z,12Z,15Z)-octadecatetraenoylcarnitine + CoA  (endoplasmic reticulum)
   Genes: CRAT

71. MAR02863
   (8Z,11Z,14Z,17Z)-eicosatetraenoylcarnitine [cytosol] + L-carnitine [endoplasmic reticulum] <-> (8Z,11Z,14Z,17Z)-eicosatetraenoylcarnitine [endoplasmic reticulum] + L-carnitine [cytosol]
   Genes: SLC22A5

72. MAR02864, EC 2.3.1.7
   (8Z,11Z,14Z,17Z)-eicosatetraenoyl-CoA + L-carnitine <-> (8Z,11Z,14Z,17Z)-eicosatetraenoylcarnitine + CoA  (endoplasmic reticulum)
   Genes: CRAT

73. MAR02865
   (5Z,8Z,11Z,14Z,17Z)-eicosapentaenoylcarnitine [cytosol] + L-carnitine [endoplasmic reticulum] <-> (5Z,8Z,11Z,14Z,17Z)-eicosapentaenoylcarnitine [endoplasmic reticulum] + L-carnitine [cytosol]
   Genes: SLC22A5

74. MAR02866, EC 2.3.1.7
   (5Z,8Z,11Z,14Z,17Z)-eicosapentaenoyl-CoA + L-carnitine <-> (5Z,8Z,11Z,14Z,17Z)-eicosapentaenoylcarnitine + CoA  (endoplasmic reticulum)
   Genes: CRAT

75. MAR02867
   (7Z,10Z,13Z,16Z,19Z)-docosapentaenoylcarnitine [cytosol] + L-carnitine [endoplasmic reticulum] <-> (7Z,10Z,13Z,16Z,19Z)-docosapentaenoylcarnitine [endoplasmic reticulum] + L-carnitine [cytosol]
   Genes: SLC22A5

76. MAR02868, EC 2.3.1.7
   (7Z,10Z,13Z,16Z,19Z)-docosapentaenoyl-CoA + L-carnitine <-> (7Z,10Z,13Z,16Z,19Z)-docosapentaenoylcarnitine + CoA  (endoplasmic reticulum)
   Genes: CRAT

77. MAR02869
   docosahexaenoylcarnitine [endoplasmic reticulum] + L-carnitine [cytosol] <-> docosahexaenoylcarnitine [cytosol] + L-carnitine [endoplasmic reticulum]
   Genes: SLC22A5

78. MAR02870, EC 2.3.1.7
   (4Z,7Z,10Z,13Z,16Z,19Z)-docosahexaenoyl-CoA + L-carnitine <-> CoA + docosahexaenoylcarnitine  (endoplasmic reticulum)
   Genes: CRAT

79. MAR02871
   (11Z,14Z,17Z)-eicosatrienoylcarnitine [cytosol] + L-carnitine [endoplasmic reticulum] <-> (11Z,14Z,17Z)-eicosatrienoylcarnitine [endoplasmic reticulum] + L-carnitine [cytosol]
   Genes: SLC22A5

80. MAR02872, EC 2.3.1.7
   (11Z,14Z,17Z)-eicosatrienoyl-CoA + L-carnitine <-> (11Z,14Z,17Z)-eicosatrienoylcarnitine + CoA  (endoplasmic reticulum)
   Genes: CRAT

81. MAR02873
   13,16,19-docosatrienoylcarnitine [cytosol] + L-carnitine [endoplasmic reticulum] <-> 13,16,19-docosatrienoylcarnitine [endoplasmic reticulum] + L-carnitine [cytosol]
   Genes: SLC22A5

82. MAR02874, EC 2.3.1.7
   13,16,19-docosatrienoyl-CoA + L-carnitine <-> 13,16,19-docosatrienoylcarnitine + CoA  (endoplasmic reticulum)
   Genes: CRAT

83. MAR02875
   10,13,16,19-docosatetraenoylcarnitine [cytosol] + L-carnitine [endoplasmic reticulum] <-> 10,13,16,19-docosatetraenoylcarnitine [endoplasmic reticulum] + L-carnitine [cytosol]
   Genes: SLC22A5

84. MAR02876, EC 2.3.1.7
   10,13,16,19-docosatetraenoyl-CoA + L-carnitine <-> 10,13,16,19-docosatetraenoylcarnitine + CoA  (endoplasmic reticulum)
   Genes: CRAT

85. MAR02878
   12,15,18,21-tetracosatetraenoylcarnitine [cytosol] + L-carnitine [endoplasmic reticulum] <-> 12,15,18,21-tetracosatetraenoylcarnitine [endoplasmic reticulum] + L-carnitine [cytosol]
   Genes: SLC22A5

86. MAR02879, EC 2.3.1.7
   12,15,18,21-tetracosatetraenoyl-CoA + L-carnitine <-> 12,15,18,21-tetracosatetraenoylcarnitine + CoA  (endoplasmic reticulum)
   Genes: CRAT

87. MAR02880
   L-carnitine [cytosol] + linoleic-carnitine [endoplasmic reticulum] <-> L-carnitine [endoplasmic reticulum] + linoleic-carnitine [cytosol]
   Genes: SLC22A5
   MetaNetX MNXR105419

88. MAR02882, EC 2.3.1.7
   CoA + linoleic-carnitine <-> L-carnitine + linoleoyl-CoA  (endoplasmic reticulum)
   Genes: CRAT
   KEGG R01923; MetaNetX MNXR101105, MNXR107232

89. MAR02884
   gamma-linolenoylcarnitine [endoplasmic reticulum] + L-carnitine [cytosol] <-> gamma-linolenoylcarnitine [cytosol] + L-carnitine [endoplasmic reticulum]
   Genes: SLC22A5

90. MAR02886, EC 2.3.1.7
   CoA + gamma-linolenoylcarnitine <-> gamma-linolenoyl-CoA + L-carnitine  (endoplasmic reticulum)
   Genes: CRAT

91. MAR02888
   eicosatrienoylcarnitine [endoplasmic reticulum] + L-carnitine [cytosol] <-> eicosatrienoylcarnitine [cytosol] + L-carnitine [endoplasmic reticulum]
   Genes: SLC22A5

92. MAR02890, EC 2.3.1.7
   CoA + eicosatrienoylcarnitine <-> dihomo-gamma-linolenoyl-CoA + L-carnitine  (endoplasmic reticulum)
   Genes: CRAT

93. MAR02892
   arachidonyl-carnitine [endoplasmic reticulum] + L-carnitine [cytosol] <-> arachidonyl-carnitine [cytosol] + L-carnitine [endoplasmic reticulum]
   Genes: SLC22A5
   MetaNetX MNXR105421

94. MAR02894, EC 2.3.1.7
   arachidonyl-carnitine + CoA <-> arachidonyl-CoA + L-carnitine  (endoplasmic reticulum)
   Genes: CRAT
   KEGG R01923; MetaNetX MNXR107232, MNXR96400

95. MAR02896
   L-carnitine [cytosol] + ocosatetraenoylcarnitine [endoplasmic reticulum] <-> L-carnitine [endoplasmic reticulum] + ocosatetraenoylcarnitine [cytosol]
   Genes: SLC22A5

96. MAR02897, EC 2.3.1.7
   (7Z,10Z,13Z,16Z)-docosatetraenoyl-CoA + L-carnitine <-> CoA + ocosatetraenoylcarnitine  (endoplasmic reticulum)
   Genes: CRAT

97. MAR02898
   (4Z,7Z,10Z,13Z,16Z)-docosapentaenoylcarnitine [cytosol] + L-carnitine [endoplasmic reticulum] <-> (4Z,7Z,10Z,13Z,16Z)-docosapentaenoylcarnitine [endoplasmic reticulum] + L-carnitine [cytosol]
   Genes: SLC22A5

98. MAR02899, EC 2.3.1.7
   (4Z,7Z,10Z,13Z,16Z)-docosapentaenoyl-CoA + L-carnitine <-> (4Z,7Z,10Z,13Z,16Z)-docosapentaenoylcarnitine + CoA  (endoplasmic reticulum)
   Genes: CRAT

99. MAR02900
   eicosadienoylcarnitine [endoplasmic reticulum] + L-carnitine [cytosol] <-> eicosadienoylcarnitine [cytosol] + L-carnitine [endoplasmic reticulum]
   Genes: SLC22A5

100. MAR02901, EC 2.3.1.7
   (11Z,14Z)-eicosadienoyl-CoA + L-carnitine <-> CoA + eicosadienoylcarnitine  (endoplasmic reticulum)
   Genes: CRAT

101. MAR02902
   (13Z,16Z)-docosadienoylcarnitine [cytosol] + L-carnitine [endoplasmic reticulum] <-> (13Z,16Z)-docosadienoylcarnitine [endoplasmic reticulum] + L-carnitine [cytosol]
   Genes: SLC22A5

102. MAR02903, EC 2.3.1.7
   (13Z,16Z)-docosadienoyl-CoA + L-carnitine <-> (13Z,16Z)-docosadienoylcarnitine + CoA + H+  (endoplasmic reticulum)
   Genes: CRAT

103. MAR02904
   10,13,16-docosatrienoylcarnitine [cytosol] + L-carnitine [endoplasmic reticulum] <-> 10,13,16-docosatrienoylcarnitine [endoplasmic reticulum] + L-carnitine [cytosol]
   Genes: SLC22A5

104. MAR02905, EC 2.3.1.7
   10,13,16-docosatrienoyl-CoA + L-carnitine <-> 10,13,16-docosatrienoylcarnitine + CoA  (endoplasmic reticulum)
   Genes: CRAT

105. MAR02906, EC 2.3.1.21
   CoA + tricosanoylcarnitine <-> L-carnitine + tricosanoyl-CoA  (cytosol)
   Genes: CPT1A or CPT1C or CPT1B

106. MAR02907
   L-carnitine [cytosol] + tricosanoylcarnitine [endoplasmic reticulum] <-> L-carnitine [endoplasmic reticulum] + tricosanoylcarnitine [cytosol]
   Genes: SLC22A5

107. MAR02908, EC 2.3.1.7
   CoA + tricosanoylcarnitine <-> L-carnitine + tricosanoyl-CoA  (endoplasmic reticulum)
   Genes: CRAT

108. MAR02910
   L-carnitine [cytosol] + tetracosanoylcarnitine [endoplasmic reticulum] <-> L-carnitine [endoplasmic reticulum] + tetracosanoylcarnitine [cytosol]
   Genes: SLC22A5

109. MAR02911, EC 2.3.1.7
   CoA + tetracosanoylcarnitine <-> L-carnitine + tetracosanoyl-CoA  (endoplasmic reticulum)
   Genes: CRAT

110. MAR02913
   (15Z)-tetracosenoylcarnitine [cytosol] + L-carnitine [endoplasmic reticulum] <-> (15Z)-tetracosenoylcarnitine [endoplasmic reticulum] + L-carnitine [cytosol]
   Genes: SLC22A5

111. MAR02914, EC 2.3.1.7
   (15Z)-tetracosenoyl-CoA + L-carnitine <-> (15Z)-tetracosenoylcarnitine + CoA  (endoplasmic reticulum)
   Genes: CRAT

112. MAR02909, EC 2.3.1.21
   CoA + tetracosanoylcarnitine <-> L-carnitine + tetracosanoyl-CoA  (cytosol)
   Genes: CPT1A or CPT1C or CPT1B

113. MAR02912, EC 2.3.1.21
   (15Z)-tetracosenoyl-CoA + L-carnitine <-> (15Z)-tetracosenoylcarnitine + CoA  (cytosol)
   Genes: CPT1A or CPT1C or CPT1B

114. MAR02915, EC 2.3.1.21
   CoA + hexacosanoylcarnitine <-> hexacosanoyl-CoA + L-carnitine  (cytosol)
   Genes: CPT1A or CPT1C or CPT1B

115. MAR02916
   hexacosanoylcarnitine [endoplasmic reticulum] + L-carnitine [cytosol] <-> hexacosanoylcarnitine [cytosol] + L-carnitine [endoplasmic reticulum]
   Genes: SLC22A5

116. MAR02917, EC 2.3.1.7
   CoA + hexacosanoylcarnitine <-> hexacosanoyl-CoA + L-carnitine  (endoplasmic reticulum)
   Genes: CRAT

117. MAR02919
   hexacosenoylcarnitine [endoplasmic reticulum] + L-carnitine [cytosol] <-> hexacosenoylcarnitine [cytosol] + L-carnitine [endoplasmic reticulum]
   Genes: SLC22A5

118. MAR02918, EC 2.3.1.21
   CoA + hexacosenoylcarnitine <-> hexacosenoyl-CoA + L-carnitine  (cytosol)
   Genes: CPT1A or CPT1C or CPT1B

119. MAR02921, EC 2.3.1.21
   (9Z,12Z,15Z,18Z,21Z)-tetracosapentaenoyl-CoA + L-carnitine <-> (9Z,12Z,15Z,18Z,21Z)-tetracosapentaenoylcarnitine + CoA  (cytosol)
   Genes: CPT1A or CPT1C or CPT1B

120. MAR02922
   (9Z,12Z,15Z,18Z,21Z)-tetracosapentaenoylcarnitine [cytosol] + L-carnitine [endoplasmic reticulum] <-> (9Z,12Z,15Z,18Z,21Z)-tetracosapentaenoylcarnitine [endoplasmic reticulum] + L-carnitine [cytosol]
   Genes: SLC22A5

121. MAR02923, EC 2.3.1.7
   (9Z,12Z,15Z,18Z,21Z)-tetracosapentaenoyl-CoA + L-carnitine <-> (9Z,12Z,15Z,18Z,21Z)-tetracosapentaenoylcarnitine + CoA  (endoplasmic reticulum)
   Genes: CRAT

122. MAR02924, EC 2.3.1.21
   (9Z,12Z,15Z,18Z)-tetracosatetraenoyl-CoA + L-carnitine <-> (9Z,12Z,15Z,18Z)-tetracosatetraenoylcarnitine + CoA  (cytosol)
   Genes: CPT1A or CPT1C or CPT1B

123. MAR02925
   (9Z,12Z,15Z,18Z)-tetracosatetraenoylcarnitine [cytosol] + L-carnitine [endoplasmic reticulum] <-> (9Z,12Z,15Z,18Z)-tetracosatetraenoylcarnitine [endoplasmic reticulum] + L-carnitine [cytosol]
   Genes: SLC22A5

124. MAR02926, EC 2.3.1.7
   (9Z,12Z,15Z,18Z)-tetracosatetraenoyl-CoA + L-carnitine <-> (9Z,12Z,15Z,18Z)-tetracosatetraenoylcarnitine + CoA  (endoplasmic reticulum)
   Genes: CRAT

125. MAR02927, EC 2.3.1.21
   (6Z,9Z,12Z,15Z,18Z)-tetracosapentaenoyl-CoA + L-carnitine <-> (6Z,9Z,12Z,15Z,18Z)-tetracosapentaenoylcarnitine + CoA  (cytosol)
   Genes: CPT1A or CPT1C or CPT1B

126. MAR02928
   (6Z,9Z,12Z,15Z,18Z)-tetracosapentaenoylcarnitine [cytosol] + L-carnitine [endoplasmic reticulum] <-> (6Z,9Z,12Z,15Z,18Z)-tetracosapentaenoylcarnitine [endoplasmic reticulum] + L-carnitine [cytosol]
   Genes: SLC22A5

127. MAR02929, EC 2.3.1.7
   (6Z,9Z,12Z,15Z,18Z)-tetracosapentaenoyl-CoA + L-carnitine <-> (6Z,9Z,12Z,15Z,18Z)-tetracosapentaenoylcarnitine + CoA  (endoplasmic reticulum)
   Genes: CRAT

128. MAR02930, EC 2.3.1.21
   (6Z,9Z,12Z,15Z,18Z,21Z)-tetracosahexaenoyl-CoA + L-carnitine <-> (6Z,9Z,12Z,15Z,18Z,21Z)-tetracosahexaenoylcarnitine + CoA  (cytosol)
   Genes: CPT1A or CPT1C or CPT1B

129. MAR02931
   (6Z,9Z,12Z,15Z,18Z,21Z)-tetracosahexaenoylcarnitine [cytosol] + L-carnitine [endoplasmic reticulum] <-> (6Z,9Z,12Z,15Z,18Z,21Z)-tetracosahexaenoylcarnitine [endoplasmic reticulum] + L-carnitine [cytosol]
   Genes: SLC22A5

130. MAR02932, EC 2.3.1.7
   (6Z,9Z,12Z,15Z,18Z,21Z)-tetracosahexaenoyl-CoA + L-carnitine <-> (6Z,9Z,12Z,15Z,18Z,21Z)-tetracosahexaenoylcarnitine + CoA  (endoplasmic reticulum)
   Genes: CRAT

131. MAR02920, EC 2.3.1.7
   CoA + hexacosenoylcarnitine <-> hexacosenoyl-CoA + L-carnitine  (endoplasmic reticulum)
   Genes: CRAT

Genes: SLC22A5, CRAT, SLC25A20, SLC25A29, CPT1A, CPT1C, CPT1B